AGORA2 Klebsiella pneumoniae subsp pneumoniae KPNIH12: Methane metabolism
Organism: Klebsiella pneumoniae subsp pneumoniae KPNIH12
7 reactions and 10 genes.
Reactions are grouped by the subsystem they have in other AGORA2 strains.

- D-arabino-6-Phospho-hex-3-ulose <-> D-Fructose 6-phosphate in the cytoplasm. 6-phospho-3-hexuloisomerase (EC 5.3.1.27), encoded by KPNIH12_RS03725 or WP_002891476.1 or KPNIH12_RS07300 or WP_002914200.1 or WP_002922139.1 or WP_002923185.1. MetaNetX MNXR85335.
- formaldehyde + H2O + NAD+ -> Formate + 2 H+ + NADH in the cytoplasm. aldehyde dehydrogenase (formaldehyde, NAD) (EC 1.2.1.46), no gene assigned.
- Formylmethanofuran + H2O <-> Formate + Methanofuran in the cytoplasm. Formylmethanofurate Hydrolase, encoded by WP_004152693.1.
- alpha,beta-Dihydroxyethyl-ThDP + formaldehyde <-> glycerone + H+ + Thiamine diphosphate in the cytoplasm. alpha,beta-Dihydroxyethyl-TPP:formaldehyde glycolaldehydetransferase, encoded by WP_002891360.1.
- formaldehyde + D-xylulose 5-phosphate(2-) <-> glycerone + Glyceraldehyde 3-phosphate in the cytoplasm. D-Xylulose-5-phosphate:formaldehyde glycolaldehydetransferase, encoded by WP_002891360.1.
- hydroxymethylglutathione + NAD+ <-> S-formylglutathionate(1-) + H+ + NADH in the cytoplasm. formaldehyde dehydrogenase (EC 1.1.1, 1.1.1.284), encoded by KPNIH12_RS21390. MetaNetX MNXR2062.
- S-(hydroxymethyl)glutathione(1-) + NADP+ <-> S-formylglutathionate(1-) + H+ + NADPH in the cytoplasm. S-(hydroxymethyl)glutathione:NADP+ oxidoreductase (EC 1.1.1.284), encoded by WP_004140529.1 or KPNIH12_RS21390. MetaNetX MNXR8605.

Genes: KPNIH12_RS03725, WP_002891476.1, KPNIH12_RS07300, WP_002914200.1, WP_002922139.1, WP_002923185.1, WP_002891360.1, KPNIH12_RS21390, WP_004152693.1, WP_004140529.1